Vitamins and Cofactor Biosynthesis in Helicobacter pullorum MIT 98 5489
Subsystem of EMBL GEMs Helicobacter pullorum MIT 98 5489, a genome-scale metabolic model of Helicobacter pullorum MIT 98 5489. It holds 5 reactions and 4 genes.
The model file names no subsystems; reactions are grouped by the subsystem or pathway that their identifiers have in BiGG, VMH, KEGG or MetaCyc, so a group may be only a fragment of its pathway.

reaction | equation | compartment | EC | gene rule | PMID
Acyl Carrier Protein Synthase | Coenzyme A + H2O => 2 H+ + Pantetheine 4'-phosphate + Adenosine 3',5'-bisphosphate | cytosol | 3.6.1.- | WP_005023183.1 | -
Hydroxymethylpyrimidine kinase (UTP) | 4-Amino-5-hydroxymethyl-2-methylpyrimidine + UTP => 4-Amino-2-methyl-5-phosphomethylpyrimidine + H+ + UDP | cytosol | - | WP_005022312.1 | -
Hydroxymethylpyrimidine kinase (GTP) | 4-Amino-5-hydroxymethyl-2-methylpyrimidine + GTP => 4-Amino-2-methyl-5-phosphomethylpyrimidine + GDP + H+ | cytosol | - | WP_005022312.1 | -
5,10-methylenetetrahydrofolate reductase (FADH2) | Flavin adenine dinucleotide reduced + H+ + 5,10-Methylenetetrahydrofolate => 5-Methyltetrahydrofolate + Flavin adenine dinucleotide oxidized | cytosol | 1.7.99.5 | WP_005023173.1 | -
Phosphopantothenate-cysteine ligase | D-4'-Phosphopantothenate + CTP + L-Cysteine => N-((R)-4-Phosphopantothenoyl)-L-cysteine + CDP + H+ + Phosphate | cytosol | 6.3.2.5 | WP_005021930.1 | -

Genes: WP_005023183.1, WP_005022312.1, WP_005023173.1, WP_005021930.1